O-Antigen nucleotide sugar biosynthesis - Helicobacter cinaedi CCUG 18818 = ATCC BAA-847
KEGG pathway hcb00541
Organism: Helicobacter cinaedi CCUG 18818 = ATCC BAA-847 (Prokaryotes > Bacteria > Campylobacterota > Helicobacter)
Projected from a reference pathway through KEGG orthologs, so not all of it need apply to this organism.
Class: Metabolism > Glycan biosynthesis and metabolism

ADP-LDmanHep biosynthesis, sedoheptulose-7P => ADP-LDmanHep (module M00064, complete in this genome)
1) Sedoheptulose 7-phosphate <=> D-glycero-beta-D-manno-Heptose 7-phosphate (R05645, EC 5.3.1.28). Catalysed by D-sedoheptulose 7-phosphate isomerase: gmhA (HCBAA847_0514).
2) D-glycero-beta-D-manno-Heptose 7-phosphate => D-glycero-beta-D-manno-Heptose 1,7-bisphosphate. ATP + D-glycero-beta-D-manno-Heptose 7-phosphate <=> ADP + D-glycero-beta-D-manno-Heptose 1,7-bisphosphate (R05646, EC 2.7.1.167). Catalysed by D-beta-D-heptose 7-phosphate kinase / D-beta-D-heptose 1-phosphate adenosyltransferase: HCBAA847_0515.
3) D-glycero-beta-D-manno-Heptose 1,7-bisphosphate => D-glycero-beta-D-manno-Heptose 1-phosphate. D-glycero-beta-D-manno-Heptose 1,7-bisphosphate + H2O <=> D-glycero-beta-D-manno-Heptose 1-phosphate + Orthophosphate (R05647, EC 3.1.3.82). Catalysed by D-glycero-D-manno-heptose 1,7-bisphosphate phosphatase: HCBAA847_0517.
4) D-glycero-beta-D-manno-Heptose 1-phosphate => ADP-D-glycero-beta-D-manno-heptose. ATP + D-glycero-beta-D-manno-Heptose 1-phosphate <=> Diphosphate + ADP-D-glycero-beta-D-manno-heptose (R05644, EC 2.7.7.70). Catalysed by D-beta-D-heptose 7-phosphate kinase / D-beta-D-heptose 1-phosphate adenosyltransferase: HCBAA847_0515.
5) ADP-D-glycero-beta-D-manno-heptose <=> ADP-L-glycero-beta-D-manno-heptose (R05176, EC 5.1.3.20). Catalysed by ADP-L-glycero-D-manno-heptose 6-epimerase: HCBAA847_0516.

CMP-KDO biosynthesis, ribulose-5P => CMP-KDO (module M00063, complete in this genome)
1) D-Ribulose 5-phosphate <=> D-Arabinose 5-phosphate. D-Arabinose 5-phosphate <=> D-Ribulose 5-phosphate (R01530, EC 5.3.1.13). Catalysed by arabinose-5-phosphate isomerase: HCBAA847_2336.
2) D-Arabinose 5-phosphate => 3-Deoxy-D-manno-octulosonate 8-phosphate. 3-Deoxy-D-manno-octulosonate 8-phosphate + Orthophosphate <=> Phosphoenolpyruvate + D-Arabinose 5-phosphate + H2O (R03254, EC 2.5.1.55). Catalysed by 2-dehydro-3-deoxyphosphooctonate aldolase (KDO 8-P synthase): kdsA (HCBAA847_1144).
3) 3-Deoxy-D-manno-octulosonate 8-phosphate => 3-Deoxy-D-manno-octulosonate. 3-Deoxy-D-manno-octulosonate 8-phosphate + H2O <=> 3-Deoxy-D-manno-octulosonate + Orthophosphate (R03350, EC 3.1.3.45). Catalysed by 3-deoxy-D-manno-octulosonate 8-phosphate phosphatase (KDO 8-P phosphatase): HCBAA847_2210.
4) 3-Deoxy-D-manno-octulosonate => CMP-3-deoxy-D-manno-octulosonate. CTP + 3-Deoxy-D-manno-octulosonate <=> Diphosphate + CMP-3-deoxy-D-manno-octulosonate (R03351, EC 2.7.7.38). Catalysed by 3-deoxy-manno-octulosonate cytidylyltransferase (CMP-KDO synthetase): kdsB (HCBAA847_1284).

GDP-L-Fuc biosynthesis, GDP-Man => GDP-L-Fuc (module M01016, complete in this genome)
1) GDP-mannose => GDP-4-dehydro-6-deoxy-D-mannose. GDP-mannose <=> GDP-4-dehydro-6-deoxy-D-mannose + H2O (R00888, EC 4.2.1.47). Catalysed by GDPmannose 4,6-dehydratase: gmd (HCBAA847_1295).
2) GDP-4-dehydro-6-deoxy-D-mannose => GDP-L-fucose. GDP-L-fucose + NADP+ <=> GDP-4-dehydro-6-deoxy-D-mannose + NADPH + H+ (R05692, EC 1.1.1.271). Catalysed by GDP-L-fucose synthase: HCBAA847_1303.

UDP-ManNAc3NAcA biosynthesis, UDP-GlcNAc => UDP-ManNAc3NAcA (module M01035, partly present)
1) UDP-N-acetyl-alpha-D-glucosamine => UDP-N-acetyl-2-amino-2-deoxy-D-glucuronate. UDP-N-acetyl-alpha-D-glucosamine + 2 NAD+ + H2O <=> UDP-N-acetyl-2-amino-2-deoxy-D-glucuronate + 2 NADH + 2 H+ (R00421, EC 1.1.1.136). Catalysed by UDP-N-acetyl-D-glucosamine/UDP-N-acetyl-D-galactosamine dehydrogenase: HCBAA847_1126.
2) UDP-N-acetyl-2-amino-2-deoxy-D-glucuronate => UDP-2-acetamido-2-deoxy-alpha-D-ribo-hex-3-uluronate. UDP-N-acetyl-2-amino-2-deoxy-D-glucuronate + NAD+ <=> UDP-2-acetamido-2-deoxy-alpha-D-ribo-hex-3-uluronate + NADH + H+ (R10140, EC 1.1.1.335). Catalysed by UDP-N-acetyl-2-amino-2-deoxyglucuronate dehydrogenase: wbpB (HCBAA847_1124).
3) UDP-2-acetamido-2-deoxy-alpha-D-ribo-hex-3-uluronate => UDP-2-acetamido-3-amino-2,3-dideoxy-alpha-D-glucuronate. UDP-2-acetamido-2-deoxy-alpha-D-ribo-hex-3-uluronate + L-Glutamate <=> UDP-2-acetamido-3-amino-2,3-dideoxy-alpha-D-glucuronate + 2-Oxoglutarate (R10141, EC 2.6.1.98). Catalysed by UDP-2-acetamido-2-deoxy-ribo-hexuluronate aminotransferase: wlaK (HCBAA847_0255).
4) UDP-2-acetamido-3-amino-2,3-dideoxy-alpha-D-glucuronate => UDP-2,3-diacetamido-2,3-dideoxy-alpha-D-glucuronate. Acetyl-CoA + UDP-2-acetamido-3-amino-2,3-dideoxy-alpha-D-glucuronate <=> CoA + UDP-2,3-diacetamido-2,3-dideoxy-alpha-D-glucuronate (R10100, EC 2.3.1.201). Catalysed by UDP-2-acetamido-3-amino-2,3-dideoxy-glucuronate N-acetyltransferase: HCBAA847_1125.
5) UDP-2,3-diacetamido-2,3-dideoxy-alpha-D-glucuronate => UDP-2,3-diacetamido-2,3-dideoxy-alpha-D-mannuronate. Reaction R09600. No gene is listed for this step.

CMP-Pse5Ac7Ac biosynthesis, UDP-GlcNAc => CMP-Pse5Ac7Ac (module M01007, partly present)
1) UDP-N-acetyl-alpha-D-glucosamine => UDP-2-acetamido-2,6-dideoxy-beta-L-arabino-hexos-4-ulose. UDP-N-acetyl-alpha-D-glucosamine <=> UDP-2-acetamido-2,6-dideoxy-beta-L-arabino-hexos-4-ulose + H2O (R09697, EC 4.2.1.115). Catalysed by UDP-N-acetylglucosamine 4,6-dehydratase: flmA (HCBAA847_2217).
2) UDP-2-acetamido-2,6-dideoxy-beta-L-arabino-hexos-4-ulose => UDP-4-amino-4,6-dideoxy-N-acetyl-beta-L-altrosamine. UDP-4-amino-4,6-dideoxy-N-acetyl-beta-L-altrosamine + 2-Oxoglutarate <=> UDP-2-acetamido-2,6-dideoxy-beta-L-arabino-hexos-4-ulose + L-Glutamate (R09825, EC 2.6.1.92). Catalysed by UDP-4-amino-4,6-dideoxy-L-N-acetyl-beta-L-altrosamine transaminase: HCBAA847_1760.
3) UDP-4-amino-4,6-dideoxy-N-acetyl-beta-L-altrosamine => UDP-2,4-bis(acetamido)-2,4,6-trideoxy-beta-L-altropyranose. Reaction R09842. No gene is listed for this step.
4) UDP-2,4-bis(acetamido)-2,4,6-trideoxy-beta-L-altropyranose => 2,4-Bis(acetamido)-2,4,6-trideoxy-beta-L-altropyranose. Reaction R09834. No gene is listed for this step.
5) 2,4-Bis(acetamido)-2,4,6-trideoxy-beta-L-altropyranose => Pseudaminic acid. 2,4-Bis(acetamido)-2,4,6-trideoxy-beta-L-altropyranose + Phosphoenolpyruvate + H2O <=> Pseudaminic acid + Orthophosphate (R09841, EC 2.5.1.97). Catalysed by pseudaminic acid synthase: HCBAA847_2066.
6) Pseudaminic acid => CMP-pseudaminic acid. Pseudaminic acid + CTP <=> CMP-pseudaminic acid + Diphosphate (R09843, EC 2.7.7.81). Catalysed by pseudaminic acid cytidylyltransferase: neuA (HCBAA847_2061).

GDP-D-Rha4N biosynthesis, Fru-6P => GDP-D-Rha4N (module M01006, partly present)
1) D-Fructose 6-phosphate => D-Mannose 6-phosphate. Reaction R00772. No gene is listed for this step.
2) D-Mannose 6-phosphate <=> D-Mannose 1-phosphate (R01818, EC 5.4.2.8). Catalysed by phosphomannomutase / phosphoglucomutase: glmM_1 (HCBAA847_0326).
3) D-Mannose 1-phosphate <=> GDP-mannose. GTP + D-Mannose 1-phosphate <=> Diphosphate + GDP-mannose (R00885, EC 2.7.7.13). Catalysed by mannose-1-phosphate guanylyltransferase: HCBAA847_2090.
4) GDP-mannose => GDP-4-dehydro-6-deoxy-D-mannose. Reaction R00888 (gmd), as in step 1 of module M01016.
5) GDP-4-dehydro-6-deoxy-D-mannose => GDP-4-amino-4,6-dideoxy-alpha-D-mannose. GDP-4-amino-4,6-dideoxy-alpha-D-mannose + 2-Oxoglutarate <=> GDP-4-dehydro-6-deoxy-D-mannose + L-Glutamate (R10460, EC 2.6.1.102). Catalysed by perosamine synthetase: HCBAA847_0764.

GDP-DDmanHep biosynthesis, sedoheptulose-7P => GDP-DDmanHep (module M01028, partly present)
1) Sedoheptulose 7-phosphate <=> D-glycero-alpha-D-manno-Heptose 7-phosphate (R09769, EC 5.3.1.28). Catalysed by D-sedoheptulose 7-phosphate isomerase: gmhA.
2) D-glycero-alpha-D-manno-Heptose 7-phosphate => D-glycero-alpha-D-manno-Heptose 1,7-bisphosphate. Reaction R09770. No gene is listed for this step.
3) D-glycero-alpha-D-manno-Heptose 1,7-bisphosphate => D-glycero-alpha-D-manno-Heptose 1-phosphate. D-glycero-alpha-D-manno-Heptose 1,7-bisphosphate + H2O <=> D-glycero-alpha-D-manno-Heptose 1-phosphate + Orthophosphate (R09771, EC 3.1.3.83). Catalysed by D-glycero-D-manno-heptose 1,7-bisphosphate phosphatase: HCBAA847_0517.
4) D-glycero-alpha-D-manno-Heptose 1-phosphate => GDP-D-glycero-alpha-D-manno-heptose. Reaction R09772. No gene is listed for this step.

Further reactions
  UDP-glucose => UDP-glucuronate. UDP-glucose + H2O + 2 NAD+ <=> UDP-glucuronate + 2 NADH + 2 H+ (R00286, EC 1.1.1.22). Catalysed by UDPglucose 6-dehydrogenase: HCBAA847_1968.
  D-Glucose 1-phosphate <=> CDP-glucose. CTP + D-Glucose 1-phosphate <=> Diphosphate + CDP-glucose (R00956, EC 2.7.7.33). Catalysed by glucose-1-phosphate cytidylyltransferase: HCBAA847_1178.
  UDP-N-acetyl-D-galactosamine => UDP-N-acetyl-D-galactosaminuronic acid. UDP-N-acetyl-D-galactosamine + 2 NAD+ + H2O <=> UDP-N-acetyl-D-galactosaminuronic acid + 2 NADH + 2 H+ (R06894, EC 1.1.1.-). Catalysed by UDP-N-acetyl-D-glucosamine/UDP-N-acetyl-D-galactosamine dehydrogenase: HCBAA847_1126.
  dTDP-4-amino-4,6-dideoxy-D-glucose => dTDP-4-acetamido-4,6-dideoxy-D-glucose. Acetyl-CoA + dTDP-4-amino-4,6-dideoxy-D-glucose <=> CoA + dTDP-4-acetamido-4,6-dideoxy-D-glucose (R10174, EC 2.3.1.209). Catalysed by dTDP-4-amino-4,6-dideoxy-D-glucose acyltransferase: HCBAA847_0832, HCBAA847_0839.
  2,4-Diacetamido-2,4,6-trideoxy-D-mannopyranose => N,N'-Diacetyllegionaminate. 2,4-Diacetamido-2,4,6-trideoxy-D-mannopyranose + Phosphoenolpyruvate + H2O <=> N,N'-Diacetyllegionaminate + Orthophosphate (R10304, EC 2.5.1.101). Catalysed by N,N'-diacetyllegionaminate synthase: HCBAA847_0824.
  D-Glucose 1-phosphate <=> UDP-glucose. UTP + D-Glucose 1-phosphate <=> Diphosphate + UDP-glucose (R00289, EC 2.7.7.9). Catalysed by UTP--glucose-1-phosphate uridylyltransferase: galU (HCBAA847_0427).
  N-Acetyl-alpha-D-glucosamine 1-phosphate => UDP-N-acetyl-alpha-D-glucosamine. UTP + N-Acetyl-alpha-D-glucosamine 1-phosphate <=> Diphosphate + UDP-N-acetyl-alpha-D-glucosamine (R00416, EC 2.7.7.23). Catalysed by bifunctional UDP-N-acetylglucosamine pyrophosphorylase / glucosamine-1-phosphate N-acetyltransferase: glmU (HCBAA847_0156).

Modules complete in this genome
  CMP-KDO biosynthesis, ribulose-5P => CMP-KDO (M00063)
  ADP-LDmanHep biosynthesis, sedoheptulose-7P => ADP-LDmanHep (M00064)
  GDP-L-Fuc biosynthesis, GDP-Man => GDP-L-Fuc (M01016)
